One subsystem of AGORA2 Escherichia coli 2726950, a genome-scale metabolic model of Escherichia coli 2726950, version 2.01: 32 reactions and 39 genes.

1. 5-dehydro-D-gluconate reductase, EC 1.1.1.69
   5-Dehydro-D-gluconate + H+ + NADPH ⇌ D-gluconate + NADP+  (cytosol)

2. Gluconate dehydratase, EC 4.2.1.39
   D-gluconate → 2-Dehydro-3-deoxy-D-gluconate + H2O  (cytosol)
   Genes: WP_001737527.1

3. gluconokinase, EC 2.7.1.12
   ATP + D-gluconate → 6-Phospho-D-gluconate + ADP + H+  (cytosol)
   Genes: (WP_000108330.1 or EC2726950_RS20450) or (WP_000108330.1 or EC2726950_RS20450)

4. 6-phosphogluconate dehydratase, EC 4.2.1.12
   6-Phospho-D-gluconate → 2-Dehydro-3-deoxy-D-gluconate 6-phosphate + H2O  (cytosol)
   Genes: 1116123.3.2294_2.peg

5. 2-dehydro-3-deoxy-phosphogluconate aldolase, EC 4.1.2.14
   2-Dehydro-3-deoxy-D-gluconate 6-phosphate → Glyceraldehyde 3-phosphate + Pyruvate  (cytosol)

6. 2-Deoxy-D-ribose-5-phosphate acetaldehyde-lyase, EC 4.1.2.4
   2-deoxy-D-ribose 5-phosphate(2-) ⇌ Acetaldehyde + Glyceraldehyde 3-phosphate  (cytosol)
   Genes: EC2726950_RS25660

7. Transaldolase, EC 2.2.1.2
   Glyceraldehyde 3-phosphate + Sedoheptulose 7-phosphate ⇌ D-Erythrose 4-phosphate + D-Fructose 6-phosphate  (cytosol)
   Genes: 1116123.3.2929_41.peg or 1116123.3.4539_41.peg or 1116123.3.5065_41.peg

8. Sedoheptulose 1,7-bisphosphate D-glyceraldehyde-3-phosphate-lyase, EC 4.1.2.13
   Sedoheptulose 1,7-bisphosphate ⇌ Dihydroxyacetone phosphate + D-Erythrose 4-phosphate  (cytosol)
   Genes: EC2726950_RS17440 or EC2726950_RS13255 or WP_000440781.1

9. Transketolase, EC 2.2.1.1
   D-Erythrose 4-phosphate + D-xylulose 5-phosphate(2-) ⇌ D-Fructose 6-phosphate + Glyceraldehyde 3-phosphate  (cytosol)
   Genes: 1116123.3.2930_42.peg or 1116123.3.3415_42.peg

10. D-xylulose-5-phosphate:thiamin diphosphate glycolaldehydetransferase
   H+ + Thiamine diphosphate + D-xylulose 5-phosphate(2-) ⇌ alpha,beta-Dihydroxyethyl-ThDP + Glyceraldehyde 3-phosphate  (cytosol)
   Genes: WP_000006797.1

11. Transketolase, EC 2.2.1.1
   alpha-D-Ribose 5-phosphate + D-xylulose 5-phosphate(2-) ⇌ Glyceraldehyde 3-phosphate + Sedoheptulose 7-phosphate  (cytosol)
   Genes: 1116123.3.2930_42.peg or 1116123.3.3415_42.peg

12. ATPSedoheptulose 7-phosphate 1-phosphotransferase, EC 2.7.1.11
   ATP + Sedoheptulose 7-phosphate → ADP + H+ + Sedoheptulose 1,7-bisphosphate  (cytosol)
   Genes: EC2726950_RS22965

13. Phosphogluconate Dehydrogenase, EC 1.1.1.351, 1.1.1.44
   6-Phospho-D-gluconate + NADP+ → CO2 + NADPH + D-ribulose 5-phosphate(2-)  (cytosol)
   Genes: 1116123.3.2499_18.peg

14. Ribulose 5-Phosphate 3-Epimerase, EC 5.1.3.1
   D-ribulose 5-phosphate(2-) ⇌ D-xylulose 5-phosphate(2-)  (cytosol)
   Genes: EC2726950_RS20200 or WP_000816280.1

15. Ribose-5-Phosphate Isomerase, EC 5.3.1.6
   alpha-D-Ribose 5-phosphate ⇌ D-ribulose 5-phosphate(2-)  (cytosol)

16. Deoxyribokinase, EC 2.7.1.15
   ATP + 2-deoxy-D-ribose → 2-deoxy-D-ribose 5-phosphate(2-) + ADP + H+  (cytosol)
   Genes: WP_000621656.1 or EC2726950_RS22150 or WP_001300603.1

17. 2-Deoxy-D-Ribose 1-Phosphate 1, 5-Phosphomutase Ec:5.4.2.7
   2-Deoxy-D-ribose 1-phosphate ⇌ 2-deoxy-D-ribose 5-phosphate(2-)  (cytosol)
   Genes: (WP_000090611.1 or WP_000816471.1 or EC2726950_RS25670) or EC2726950_RS24200

18. beta-D-Glucose-6-phosphateNADP+ 1-oxoreductase, EC 1.1.1.49
   beta-D-glucose 6-phosphate + NADP+ ⇌ 6-phospho-D-glucono-1,5-lactone + H+ + NADPH  (cytosol)
   Genes: 1116123.3.2295_46.peg

19. 6-Phosphogluconolactonase, EC 3.1.1.31
   6-phospho-D-glucono-1,5-lactone + H2O → 6-Phospho-D-gluconate + H+  (cytosol)
   Genes: 1116123.3.1050_32.peg

20. glucose 6-phosphate dehydrogenase
   D-Glucose 6-phosphate + NADP+ → 6-phospho-D-glucono-1,5-lactone + H+ + NADPH  (cytosol)
   Genes: 1116123.3.2295_46.peg

21. Glucose dehydrogenase (ubiquinone-8 as acceptor), periplasmatic
   D-glucose [periplasm] + H2O [periplasm] + Ubiquinone-8 [cytosol] → D-gluconate [periplasm] + H+ [periplasm] + Ubiquinol-8 [cytosol]

22. D-glucose:ubiquinone oxidoreductase
   D-glucose + Ubiquinone-8 → Gluconolactone + Ubiquinol-8  (cytosol)
   Genes: WP_001635747.1

23. beta-D-Glucose:quinone 1-oxoreductase (menaquinone)
   beta D-glucose + Menaquinone 8 ⇌ Gluconolactone + Menaquinol 8  (cytosol)
   Genes: 1116123.3.373_17.peg

24. beta-D-Glucose:quinone 1-oxoreductase (ubiquinone), irreversible
   beta D-glucose + Ubiquinone-8 → Gluconolactone + Ubiquinol-8  (cytosol)
   Genes: 1116123.3.373_17.peg

25. ATP:Sedoheptulose 1-Phosphotransferase, EC 2.7.1.3
   Sedoheptulose + ATP ⇌ Sedoheptulose 1-phosphate + ADP + H+  (cytosol)
   Genes: EC2726950_RS01410

26. L-idonate 5-dehydrogenase, EC 1.1.1.264
   5-Dehydro-D-gluconate + H+ + NADH ⇌ L-Idonate + NAD+  (cytosol)

27. Phosphopentomutase, EC 5.4.2.-, 5.4.2.2, 5.4.2.7
   alpha-D-Ribose 1-phosphate ⇌ alpha-D-Ribose 5-phosphate  (cytosol)
   Genes: (WP_000090611.1 or EC2726950_RS25670 or WP_000816471.1) or (EC2726950_RS08775 or WP_000775794.1) or EC2726950_RS24200

28. Phosphoribosylpyrophosphate Synthetase, EC 2.7.6.1
   ATP + alpha-D-Ribose 5-phosphate ⇌ AMP + H+ + 5-Phospho-alpha-D-ribose 1-diphosphate  (cytosol)
   Genes: EC2726950_RS08085 or WP_001298109.1

29. Ribokinase, EC 2.7.1.15
   ATP + D-ribose → ADP + H+ + alpha-D-Ribose 5-phosphate  (cytosol)
   Genes: WP_001300603.1 or EC2726950_RS22150 or WP_000621656.1

30. D-Ribulokinase, EC 2.7.1.47
   ATP + D-ribulose → ADP + H+ + D-ribulose 5-phosphate(2-)  (cytosol)
   Genes: (EC2726950_RS01770 or WP_001736852.1) or (EC2726950_RS13290 or WP_024169223.1)

31. L-ribulokinase (L-ribulose), EC 2.7.1.16
   ATP + L-Ribulose → ADP + H+ + L-Ribulose 5-phosphate  (cytosol)
   Genes: WP_001736852.1 or EC2726950_RS01770

32. Xylulokinase, EC 2.7.1.17
   ATP + D-xylulose → ADP + H+ + D-xylulose 5-phosphate(2-)  (cytosol)
   Genes: EC2726950_RS21135

Subsystem: Pentose phosphate pathway